Valine, leucine and isoleucine biosynthesis - Bacillus thuringiensis Bt407
KEGG pathway btg00290
Organism: Bacillus thuringiensis Bt407 (Prokaryotes > Bacteria > Bacilli > Bacillus)
Genes are placed on KEGG's reference pathway by orthology. The organism may not use every step.
Class: Metabolism > Amino acid metabolism

[Valine/isoleucine biosynthesis, pyruvate => valine / 2-oxobutanoate => isoleucine (module M00019, complete in this genome)]
(1) Pyruvate => (S)-2-Acetolactate. (S)-2-Acetolactate + CO2 <=> 2 Pyruvate (R00226, EC 2.2.1.6). Catalysed by acetolactate synthase I/II/III large subunit: alsS (BTB_c09510), ilvB1 (BTB_c14390), ilvB2 (BTB_c18280); acetolactate synthase I/III small subunit: ilvH (BTB_c14400), BTB_c18290.
(2) (S)-2-Acetolactate <=> 3-Hydroxy-3-methyl-2-oxobutanoic acid (R05071, EC 1.1.1.86). Catalysed by ketol-acid reductoisomerase: ilvC1 (BTB_c14410), ilvC2 (BTB_c18300).
(3) 3-Hydroxy-3-methyl-2-oxobutanoic acid <=> (R)-2,3-Dihydroxy-3-methylbutanoate. (R)-2,3-Dihydroxy-3-methylbutanoate + NADP+ <=> 3-Hydroxy-3-methyl-2-oxobutanoic acid + NADPH + H+ (R04440, EC 1.1.1.86). Catalysed by ketol-acid reductoisomerase: ilvC1, ilvC2.
* Alternative to steps 2-3: (S)-2-Acetolactate => (R)-2,3-Dihydroxy-3-methylbutanoate. (R)-2,3-Dihydroxy-3-methylbutanoate + NADP+ <=> (S)-2-Acetolactate + NADPH + H+ (R04439, EC 1.1.1.86). Catalysed by ketol-acid reductoisomerase: ilvC1, ilvC2.
(4) (R)-2,3-Dihydroxy-3-methylbutanoate => 3-Methyl-2-oxobutanoic acid. (R)-2,3-Dihydroxy-3-methylbutanoate <=> 3-Methyl-2-oxobutanoic acid + H2O (R04441, EC 4.2.1.9). Catalysed by dihydroxy-acid dehydratase: ilvD (BTB_c18310).
(5) 3-Methyl-2-oxobutanoic acid => L-Valine. L-Valine + 2-Oxoglutarate <=> 3-Methyl-2-oxobutanoic acid + L-Glutamate (R01214, EC 2.6.1.42). Catalysed by branched-chain amino acid aminotransferase: ilvE1 (BTB_c14380), ilvE2 (BTB_c18270).
(6) New starting compound: 2-Oxobutanoate => (S)-2-Aceto-2-hydroxybutanoate. Pyruvate + 2-Oxobutanoate <=> (S)-2-Aceto-2-hydroxybutanoate + CO2 (R08648, EC 2.2.1.6). Catalysed by acetolactate synthase I/II/III large subunit: alsS, ilvB1, ilvB2; acetolactate synthase I/III small subunit: ilvH, BTB_c18290.
(7) (S)-2-Aceto-2-hydroxybutanoate <=> (R)-3-Hydroxy-3-methyl-2-oxopentanoate (R05069, EC 1.1.1.86). Catalysed by ketol-acid reductoisomerase: ilvC1, ilvC2.
(8) (R)-3-Hydroxy-3-methyl-2-oxopentanoate <=> (R)-2,3-Dihydroxy-3-methylpentanoate. (R)-2,3-Dihydroxy-3-methylpentanoate + NADP+ <=> (R)-3-Hydroxy-3-methyl-2-oxopentanoate + NADPH + H+ (R05068, EC 1.1.1.86). Catalysed by ketol-acid reductoisomerase: ilvC1, ilvC2.
(9) (R)-2,3-Dihydroxy-3-methylpentanoate => (S)-3-Methyl-2-oxopentanoic acid. (R)-2,3-Dihydroxy-3-methylpentanoate <=> (S)-3-Methyl-2-oxopentanoic acid + H2O (R05070, EC 4.2.1.9). Catalysed by dihydroxy-acid dehydratase: ilvD.
(10) (S)-3-Methyl-2-oxopentanoic acid => L-Isoleucine. L-Isoleucine + 2-Oxoglutarate <=> (S)-3-Methyl-2-oxopentanoic acid + L-Glutamate (R02199, EC 2.6.1.42). Catalysed by branched-chain amino acid aminotransferase: ilvE1, ilvE2.

[Leucine biosynthesis, 2-oxoisovalerate => 2-oxoisocaproate (module M00432, complete in this genome)]
(1) 3-Methyl-2-oxobutanoic acid + Acetyl-CoA => alpha-Isopropylmalate. alpha-Isopropylmalate + CoA <=> Acetyl-CoA + 3-Methyl-2-oxobutanoic acid + H2O (R01213, EC 2.3.3.13). Catalysed by 2-isopropylmalate synthase: leuA (BTB_c14420).
(2) alpha-Isopropylmalate <=> (2R,3S)-3-Isopropylmalate. alpha-Isopropylmalate <=> 2-Isopropylmaleate + H2O (R03968, EC 4.2.1.33). Catalysed by 3-isopropylmalate/(R)-2-methylmalate dehydratase large subunit: leuC (BTB_c14440); 3-isopropylmalate/(R)-2-methylmalate dehydratase small subunit: leuD (BTB_c14450). Then: (2R,3S)-3-Isopropylmalate <=> 2-Isopropylmaleate + H2O (R04001, EC 4.2.1.33). Catalysed by 3-isopropylmalate/(R)-2-methylmalate dehydratase large subunit: leuC; 3-isopropylmalate/(R)-2-methylmalate dehydratase small subunit: leuD.
(3) (2R,3S)-3-Isopropylmalate => 4-Methyl-2-oxopentanoate. (2R,3S)-3-Isopropylmalate + NAD+ <=> (2S)-2-Isopropyl-3-oxosuccinate + NADH + H+ (R04426, EC 1.1.1.85). Catalysed by 3-isopropylmalate dehydrogenase: leuB (BTB_c14430). Then: 4-Methyl-2-oxopentanoate + CO2 <=> (2S)-2-Isopropyl-3-oxosuccinate (R01652). Non-enzymatic.

[Isoleucine biosynthesis, pyruvate => 2-oxobutanoate (module M00535, partly present)]
(1) Pyruvate => (R)-2-Methylmalate. Reaction R07399. No gene is listed for this step.
(2) (R)-2-Methylmalate => 2-Methylmaleate. (R)-2-Methylmalate <=> 2-Methylmaleate + H2O (R03896, EC 4.2.1.35). Catalysed by 3-isopropylmalate/(R)-2-methylmalate dehydratase large subunit: leuC; 3-isopropylmalate/(R)-2-methylmalate dehydratase small subunit: leuD.
(3) 2-Methylmaleate => D-erythro-3-Methylmalate. 2-Methylmaleate + H2O <=> D-erythro-3-Methylmalate (R03898, EC 4.2.1.35). Catalysed by 3-isopropylmalate/(R)-2-methylmalate dehydratase large subunit: leuC; 3-isopropylmalate/(R)-2-methylmalate dehydratase small subunit: leuD.
(4) D-erythro-3-Methylmalate => 2-Oxobutanoate. 2-Oxobutanoate + CO2 + NADH + H+ <=> D-erythro-3-Methylmalate + NAD+ (R00994, EC 1.1.1.85). Catalysed by 3-isopropylmalate dehydrogenase: leuB.

[Further reactions]
* L-Threonine => 2-Oxobutanoate. L-Threonine <=> 2-Oxobutanoate + Ammonia (R00996, EC 4.3.1.19). Catalysed by threonine dehydratase: ilvA (BTB_c18320), tdcB (BTB_c24980).
* 3-Methyl-2-oxobutanoic acid => L-Valine. L-Valine + H2O + NAD+ <=> 3-Methyl-2-oxobutanoic acid + Ammonia + NADH + H+ (R01434, EC 1.4.1.9). Catalysed by leucine dehydrogenase: ldh1 (BTB_c43060).
* (S)-3-Methyl-2-oxopentanoic acid => L-Isoleucine. L-Isoleucine + NAD+ + H2O <=> (S)-3-Methyl-2-oxopentanoic acid + Ammonia + NADH + H+ (R02196, EC 1.4.1.9). Catalysed by leucine dehydrogenase: ldh1.
* L-Leucine <=> 4-Methyl-2-oxopentanoate. L-Leucine + H2O + NAD+ <=> 4-Methyl-2-oxopentanoate + Ammonia + NADH + H+ (R01088, EC 1.4.1.9). Catalysed by leucine dehydrogenase: ldh1.
* L-Leucine <=> 4-Methyl-2-oxopentanoate. L-Leucine + 2-Oxoglutarate <=> 4-Methyl-2-oxopentanoate + L-Glutamate (R01090, EC 2.6.1.42). Catalysed by branched-chain amino acid aminotransferase: ilvE1, ilvE2.

[Modules complete in this genome]
* Valine/isoleucine biosynthesis, pyruvate => valine / 2-oxobutanoate => isoleucine (M00019)
* Isoleucine biosynthesis, threonine => 2-oxobutanoate => isoleucine (M00570)
* Leucine biosynthesis, 2-oxoisovalerate => 2-oxoisocaproate (M00432)
